A KEGG organism pathway
Organism: Viridibacillus arvi (Prokaryotes > Bacteria > Bacilli > Viridibacillus)
Genes are placed on KEGG's reference pathway by orthology. The organism may not use every step.

Reaction sequence 1
Step 1: Pyruvate => (S)-2-Acetolactate. (S)-2-Acetolactate + CO2 <=> 2 Pyruvate (R00226, EC 2.2.1.6). Catalysed by acetolactate synthase I/II/III large subunit: ilvB (JNUCC6_03755); acetolactate synthase I/III small subunit: ilvN (JNUCC6_03750).
Step 2: (S)-2-Acetolactate <=> 3-Hydroxy-3-methyl-2-oxobutanoic acid (R05071, EC 1.1.1.86). Catalysed by ketol-acid reductoisomerase: ilvC (JNUCC6_03745).
Step 3: 3-Hydroxy-3-methyl-2-oxobutanoic acid => (R)-2,3-Dihydroxy-3-methylbutanoate. (R)-2,3-Dihydroxy-3-methylbutanoate + NADP+ <=> 3-Hydroxy-3-methyl-2-oxobutanoic acid + NADPH + H+ (R04440, EC 1.1.1.86). Catalysed by ketol-acid reductoisomerase: ilvC.
- Alternative to steps 2-3: (S)-2-Acetolactate => (R)-2,3-Dihydroxy-3-methylbutanoate. (R)-2,3-Dihydroxy-3-methylbutanoate + NADP+ <=> (S)-2-Acetolactate + NADPH + H+ (R04439, EC 1.1.1.86). Catalysed by ketol-acid reductoisomerase: ilvC.
Step 4: (R)-2,3-Dihydroxy-3-methylbutanoate => 3-Methyl-2-oxobutanoic acid. (R)-2,3-Dihydroxy-3-methylbutanoate <=> 3-Methyl-2-oxobutanoic acid + H2O (R04441, EC 4.2.1.9). Catalysed by dihydroxy-acid dehydratase: ilvD (JNUCC6_03760).
Step 5: 3-Methyl-2-oxobutanoic acid <=> L-Valine. L-Valine + 2-Oxoglutarate <=> 3-Methyl-2-oxobutanoic acid + L-Glutamate (R01214, EC 2.6.1.42). Catalysed by branched-chain amino acid aminotransferase: ilvE (JNUCC6_03765).
Step 6: New starting compound: 2-Oxobutanoate => (S)-2-Aceto-2-hydroxybutanoate. Pyruvate + 2-Oxobutanoate <=> (S)-2-Aceto-2-hydroxybutanoate + CO2 (R08648, EC 2.2.1.6). Catalysed by acetolactate synthase I/II/III large subunit: ilvB; acetolactate synthase I/III small subunit: ilvN.
Step 7: (S)-2-Aceto-2-hydroxybutanoate <=> (R)-3-Hydroxy-3-methyl-2-oxopentanoate (R05069, EC 1.1.1.86). Catalysed by ketol-acid reductoisomerase: ilvC.
Step 8: (R)-3-Hydroxy-3-methyl-2-oxopentanoate => (R)-2,3-Dihydroxy-3-methylpentanoate. (R)-2,3-Dihydroxy-3-methylpentanoate + NADP+ <=> (R)-3-Hydroxy-3-methyl-2-oxopentanoate + NADPH + H+ (R05068, EC 1.1.1.86). Catalysed by ketol-acid reductoisomerase: ilvC.
Step 9: (R)-2,3-Dihydroxy-3-methylpentanoate => (S)-3-Methyl-2-oxopentanoic acid. (R)-2,3-Dihydroxy-3-methylpentanoate <=> (S)-3-Methyl-2-oxopentanoic acid + H2O (R05070, EC 4.2.1.9). Catalysed by dihydroxy-acid dehydratase: ilvD.
Step 10: (S)-3-Methyl-2-oxopentanoic acid <=> L-Isoleucine. L-Isoleucine + 2-Oxoglutarate <=> (S)-3-Methyl-2-oxopentanoic acid + L-Glutamate (R02199, EC 2.6.1.42). Catalysed by branched-chain amino acid aminotransferase: ilvE.

Reaction sequence 2
Step 1: Oxaloacetate + Acetyl-CoA => Citrate. Citrate + CoA <=> Acetyl-CoA + H2O + Oxaloacetate (R00351, EC 2.3.3.1, 2.3.3.5). Catalysed by citrate synthase: citZ (JNUCC6_09675).
Step 2: Citrate => Isocitrate. Citrate <=> cis-Aconitate + H2O (R01325, EC 4.2.1.3). Catalysed by aconitate hydratase: acnA (JNUCC6_03675). Then: Isocitrate <=> cis-Aconitate + H2O (R01900, EC 4.2.1.3). Catalysed by aconitate hydratase: acnA. Alternatively: Citrate <=> Isocitrate (R01324, EC 4.2.1.3). Catalysed by aconitate hydratase: acnA.
Step 3: Isocitrate => 2-Oxoglutarate. Isocitrate + NADP+ <=> Oxalosuccinate + NADPH + H+ (R01899, EC 1.1.1.42). Catalysed by isocitrate dehydrogenase: icd (JNUCC6_09670). Then: Oxalosuccinate <=> 2-Oxoglutarate + CO2 (R00268, EC 1.1.1.42). Catalysed by isocitrate dehydrogenase: icd. Alternatively: Isocitrate + NADP+ <=> 2-Oxoglutarate + CO2 + NADPH + H+ (R00267, EC 1.1.1.42). Catalysed by isocitrate dehydrogenase: icd.

Reaction sequence 3
Step 1: L-Glutamate => N-Acetyl-L-glutamate. Acetyl-CoA + L-Glutamate <=> CoA + N-Acetyl-L-glutamate (R00259, EC 2.3.1.1). Catalysed by glutamate N-acetyltransferase / amino-acid N-acetyltransferase: argJ (JNUCC6_02500).
Step 2: N-Acetyl-L-glutamate => N-Acetyl-L-glutamate 5-phosphate. ATP + N-Acetyl-L-glutamate <=> ADP + N-Acetyl-L-glutamate 5-phosphate (R02649, EC 2.7.2.8). Catalysed by acetylglutamate kinase: argB (JNUCC6_02505).
Step 3: N-Acetyl-L-glutamate 5-phosphate => N-Acetyl-L-glutamate 5-semialdehyde. N-Acetyl-L-glutamate 5-semialdehyde + Orthophosphate + NADP+ <=> N-Acetyl-L-glutamate 5-phosphate + NADPH + H+ (R03443, EC 1.2.1.38). Catalysed by N-acetyl-gamma-glutamyl-phosphate reductase: JNUCC6_02495.
Step 4: N-Acetyl-L-glutamate 5-semialdehyde => N-Acetylornithine. N-Acetylornithine + 2-Oxoglutarate <=> N-Acetyl-L-glutamate 5-semialdehyde + L-Glutamate (R02283, EC 2.6.1.11). Catalysed by acetylornithine/N-succinyldiaminopimelate aminotransferase: JNUCC6_02510.
Step 5: N-Acetylornithine => L-Ornithine. N-Acetylornithine + L-Glutamate <=> L-Ornithine + N-Acetyl-L-glutamate (R02282, EC 2.3.1.35). Catalysed by glutamate N-acetyltransferase / amino-acid N-acetyltransferase: argJ.

Reaction sequence 4
Step 1: 3-Methyl-2-oxobutanoic acid + Acetyl-CoA => alpha-Isopropylmalate. alpha-Isopropylmalate + CoA <=> Acetyl-CoA + 3-Methyl-2-oxobutanoic acid + H2O (R01213, EC 2.3.3.13). Catalysed by 2-isopropylmalate synthase: JNUCC6_03740, JNUCC6_18805.
Step 2: alpha-Isopropylmalate => (2R,3S)-3-Isopropylmalate. alpha-Isopropylmalate <=> 2-Isopropylmaleate + H2O (R03968, EC 4.2.1.33). Catalysed by 3-isopropylmalate/(R)-2-methylmalate dehydratase large subunit: leuC (JNUCC6_03730); 3-isopropylmalate/(R)-2-methylmalate dehydratase small subunit: leuD (JNUCC6_03725). Then: (2R,3S)-3-Isopropylmalate <=> 2-Isopropylmaleate + H2O (R04001, EC 4.2.1.33). Catalysed by 3-isopropylmalate/(R)-2-methylmalate dehydratase large subunit: leuC; 3-isopropylmalate/(R)-2-methylmalate dehydratase small subunit: leuD.
Step 3: (2R,3S)-3-Isopropylmalate => 4-Methyl-2-oxopentanoate. (2R,3S)-3-Isopropylmalate + NAD+ <=> (2S)-2-Isopropyl-3-oxosuccinate + NADH + H+ (R04426, EC 1.1.1.85). Catalysed by 3-isopropylmalate dehydrogenase: leuB (JNUCC6_03735). Then: 4-Methyl-2-oxopentanoate + CO2 <=> (2S)-2-Isopropyl-3-oxosuccinate (R01652). Non-enzymatic.

Reaction sequence 5 (genes listed for only part of it)
Step 1: Pyruvate => (R)-2-Methylmalate. Reaction R07399. No gene is listed for this step.
Step 2: (R)-2-Methylmalate => 2-Methylmaleate. (R)-2-Methylmalate <=> 2-Methylmaleate + H2O (R03896, EC 4.2.1.35). Catalysed by 3-isopropylmalate/(R)-2-methylmalate dehydratase large subunit: leuC; 3-isopropylmalate/(R)-2-methylmalate dehydratase small subunit: leuD.
Step 3: 2-Methylmaleate => D-erythro-3-Methylmalate. 2-Methylmaleate + H2O <=> D-erythro-3-Methylmalate (R03898, EC 4.2.1.35). Catalysed by 3-isopropylmalate/(R)-2-methylmalate dehydratase large subunit: leuC; 3-isopropylmalate/(R)-2-methylmalate dehydratase small subunit: leuD.
Step 4: D-erythro-3-Methylmalate => 2-Oxobutanoate. 2-Oxobutanoate + CO2 + NADH + H+ <=> D-erythro-3-Methylmalate + NAD+ (R00994, EC 1.1.1.85). Catalysed by 3-isopropylmalate dehydrogenase: leuB.

Further reactions
- L-Aspartate => 4-Phospho-L-aspartate. ATP + L-Aspartate <=> ADP + 4-Phospho-L-aspartate (R00480, EC 2.7.2.4). Catalysed by aspartate kinase: JNUCC6_09395, JNUCC6_19360, JNUCC6_21725.
- 4-Phospho-L-aspartate => L-Aspartate 4-semialdehyde. L-Aspartate 4-semialdehyde + Orthophosphate + NADP+ <=> 4-Phospho-L-aspartate + NADPH + H+ (R02291, EC 1.2.1.11). Catalysed by aspartate-semialdehyde dehydrogenase: JNUCC6_20225.
- Links 2-Oxoglutarate + L-Phenylalanine and L-Glutamate + Phenylpyruvate. L-Phenylalanine + 2-Oxoglutarate <=> Phenylpyruvate + L-Glutamate (R00694, EC 2.6.1.1). Catalysed by aspartate aminotransferase: JNUCC6_21430.
- Links 2-Oxoglutarate + L-Tyrosine and L-Glutamate + 3-(4-Hydroxyphenyl)pyruvate. L-Tyrosine + 2-Oxoglutarate <=> 3-(4-Hydroxyphenyl)pyruvate + L-Glutamate (R00734, EC 2.6.1.1). Catalysed by aspartate aminotransferase: JNUCC6_21430.
- 2-Oxoglutarate => Succinyl-CoA. 2 Reduced ferredoxin + Succinyl-CoA + CO2 + 2 H+ <=> 2 Oxidized ferredoxin + 2-Oxoglutarate + CoA (R01197, EC 1.2.7.11, 1.2.7.3). Catalysed by 2-oxoglutarate/2-oxoacid ferredoxin oxidoreductase subunit alpha: JNUCC6_20330; 2-oxoglutarate/2-oxoacid ferredoxin oxidoreductase subunit beta: JNUCC6_20335.
- 2-Oxoglutarate => Succinyl-CoA. 2-Oxoglutarate + CoA + NAD+ <=> Succinyl-CoA + CO2 + NADH + H+ (R08549, EC 1.2.1.105). Catalysed by 2-oxoglutarate dehydrogenase E1 component: JNUCC6_00440; dihydrolipoyl dehydrogenase: lpdA (JNUCC6_03405), lpdA (JNUCC6_07320), lpdA (JNUCC6_19190); 2-oxoglutarate dehydrogenase E2 component (dihydrolipoamide succinyltransferase): odhB (JNUCC6_00445).
- 2-Oxoadipate => Glutaryl-CoA. 2-Oxoadipate + CoA + NAD+ <=> Glutaryl-CoA + CO2 + NADH + H+ (R01933, EC 1.2.1.-). Catalysed by dihydrolipoyl dehydrogenase: lpdA; 2-oxoglutarate dehydrogenase E2 component (dihydrolipoamide succinyltransferase): odhB.
- 2-Oxoadipate <=> L-2-Aminoadipate. L-2-Aminoadipate + 2-Oxoglutarate <=> 2-Oxoadipate + L-Glutamate (R01939, EC 2.6.1.39). Catalysed by 2-aminoadipate transaminase: JNUCC6_11995.
- Pyruvate => Acetyl-CoA. Pyruvate + CoA + NAD+ <=> Acetyl-CoA + CO2 + NADH + H+ (R00209, EC 1.2.1.104). Catalysed by pyruvate dehydrogenase E1 component subunit alpha: pdhA (JNUCC6_19175); pyruvate dehydrogenase E1 component subunit beta: JNUCC6_19180; dihydrolipoyl dehydrogenase: lpdA; pyruvate dehydrogenase E2 component (dihydrolipoyllysine-residue acetyltransferase): JNUCC6_19185.
- Pyruvate => Acetyl-CoA. 2 Reduced ferredoxin + Acetyl-CoA + CO2 + 2 H+ <=> 2 Oxidized ferredoxin + Pyruvate + CoA (R01196, EC 1.2.7.11). Catalysed by 2-oxoglutarate/2-oxoacid ferredoxin oxidoreductase subunit alpha: JNUCC6_20330; 2-oxoglutarate/2-oxoacid ferredoxin oxidoreductase subunit beta: JNUCC6_20335.
- 3-Methyl-2-oxobutanoic acid => 2-Methylpropanoyl-CoA. 3-Methyl-2-oxobutanoic acid + CoA + NAD+ <=> 2-Methylpropanoyl-CoA + CO2 + NADH + H+ (R01210, EC 1.2.1.25). Catalysed by 2-oxoisovalerate dehydrogenase E1 component subunit alpha: JNUCC6_07315; 2-oxoisovalerate dehydrogenase E1 component subunit beta: JNUCC6_07310; dihydrolipoyl dehydrogenase: lpdA; 2-oxoisovalerate dehydrogenase E2 component (dihydrolipoyl transacylase): JNUCC6_07305.
- 2-Oxobutanoate <=> (S)-2-Aminobutanoate. (S)-2-Aminobutanoate + 2-Oxoglutarate <=> 2-Oxobutanoate + L-Glutamate (R10991, EC 2.6.1.42). Catalysed by branched-chain amino acid aminotransferase: ilvE.
- (S)-3-Methyl-2-oxopentanoic acid => (S)-2-Methylbutanoyl-CoA. (S)-3-Methyl-2-oxopentanoic acid + CoA + NAD+ <=> (S)-2-Methylbutanoyl-CoA + CO2 + NADH + H+ (R03171, EC 1.2.1.25). Catalysed by 2-oxoisovalerate dehydrogenase E1 component subunit alpha: JNUCC6_07315; 2-oxoisovalerate dehydrogenase E1 component subunit beta: JNUCC6_07310; dihydrolipoyl dehydrogenase: lpdA; 2-oxoisovalerate dehydrogenase E2 component (dihydrolipoyl transacylase): JNUCC6_07305.
- Oxaloacetate <=> L-Aspartate. L-Aspartate + 2-Oxoglutarate <=> Oxaloacetate + L-Glutamate (R00355, EC 2.6.1.1). Catalysed by aspartate aminotransferase: JNUCC6_21430.
- alpha-Isopropylmalate => (2R,3S)-3-Isopropylmalate. (2R,3S)-3-Isopropylmalate <=> alpha-Isopropylmalate (R10170, EC 4.2.1.33). Catalysed by 3-isopropylmalate/(R)-2-methylmalate dehydratase large subunit: leuC; 3-isopropylmalate/(R)-2-methylmalate dehydratase small subunit: leuD.
- (2R,3S)-3-Isopropylmalate => 4-Methyl-2-oxopentanoate. (2R,3S)-3-Isopropylmalate + NAD+ <=> 4-Methyl-2-oxopentanoate + CO2 + NADH + H+ (R10052, EC 1.1.1.85). Catalysed by 3-isopropylmalate dehydrogenase: leuB.
- 4-Methyl-2-oxopentanoate <=> L-Leucine. L-Leucine + 2-Oxoglutarate <=> 4-Methyl-2-oxopentanoate + L-Glutamate (R01090, EC 2.6.1.42). Catalysed by branched-chain amino acid aminotransferase: ilvE.
- 4-Methyl-2-oxopentanoate => 3-Methylbutanoyl-CoA. 4-Methyl-2-oxopentanoate + CoA + NAD+ <=> 3-Methylbutanoyl-CoA + CO2 + NADH + H+ (R01651, EC 1.2.1.25). Catalysed by 2-oxoisovalerate dehydrogenase E1 component subunit alpha: JNUCC6_07315; 2-oxoisovalerate dehydrogenase E1 component subunit beta: JNUCC6_07310; dihydrolipoyl dehydrogenase: lpdA; 2-oxoisovalerate dehydrogenase E2 component (dihydrolipoyl transacylase): JNUCC6_07305.
- L-Alanine <=> Pyruvate. L-Alanine + Glyoxylate <=> Pyruvate + Glycine (R00369, EC 2.6.1.-). Catalysed by 2-aminoadipate transaminase: JNUCC6_11995.
- 2-(2'-Methylthio)ethylmalic acid <=> 3-(2'-Methylthio)ethylmalic acid (R08620, EC 4.2.1.170). Catalysed by 3-isopropylmalate/(R)-2-methylmalate dehydratase large subunit: leuC.
- Links 2-Oxo-5-methylthiopentanoic acid and Homomethionine. 2-Oxo-5-methylthiopentanoic acid + L-Amino acid <=> Homomethionine + 2-Oxo acid (R08622, EC 2.6.1.-). Catalysed by branched-chain amino acid aminotransferase: ilvE.
- 2-(3'-Methylthio)propylmalic acid <=> 3-(3'-Methylthio)propylmalic acid (R08624, EC 4.2.1.170). Catalysed by 3-isopropylmalate/(R)-2-methylmalate dehydratase large subunit: leuC.
- Links 2-Oxo-6-methylthiohexanoic acid and Dihomomethionine. 2-Oxo-6-methylthiohexanoic acid + L-Amino acid <=> Dihomomethionine + 2-Oxo acid (R08626, EC 2.6.1.-). Catalysed by branched-chain amino acid aminotransferase: ilvE.
- 2-(4'-Methylthio)butylmalic acid <=> 3-(4'-Methylthio)butylmalic acid (R08628, EC 4.2.1.170). Catalysed by 3-isopropylmalate/(R)-2-methylmalate dehydratase large subunit: leuC.
- 2-(5'-Methylthio)pentylmalic acid <=> 3-(5'-Methylthio)pentylmalic acid (R08634, EC 4.2.1.170). Catalysed by 3-isopropylmalate/(R)-2-methylmalate dehydratase large subunit: leuC.
- 2-(6'-Methylthio)hexylmalic acid <=> 3-(6'-Methylthio)hexylmalic acid (R08641, EC 4.2.1.170). Catalysed by 3-isopropylmalate/(R)-2-methylmalate dehydratase large subunit: leuC.
- 2-(7'-Methylthio)heptylmalic acid <=> 3-(7'-Methylthio)heptylmalic acid (R08645, EC 4.2.1.170). Catalysed by 3-isopropylmalate/(R)-2-methylmalate dehydratase large subunit: leuC.

The pathway described above: 2-Oxocarboxylic acid metabolism - Viridibacillus arvi
KEGG pathway vij01210
Class: Pathway map

2-Oxocarboxylic acids, also called 2-oxo acids and alpha-keto acids, are the most elementary set of metabolites that includes pyruvate (2-oxopropanoate), 2-oxobutanoate, oxaloacetate (2-oxosuccinate) and 2-oxoglutarate. This diagram illustrates the architecture of chain extension and modification reaction modules for 2-oxocarboxylic acids. The chain extension module RM001 is a tricarboxylic pathway where acetyl-CoA derived carbon is used to extend the chain length by one. The chain modification modules RM002 (including RM032) and RM033, together with a reductive amination step (RC00006 or RC00036), generate basic and branched-chain amino acids, respectively. The modification module RM030 is used in the biosynthesis of glucosinolates, a class of plant secondary metabolites, for conversion to oxime followed by addition of thio-glucose moiety. Furthermore, the chain extension from 2-oxoadipate to 2-oxosuberate is followed by coenzyme B biosynthesis in methonogenic archaea.

Modules complete in this genome
- Valine/isoleucine biosynthesis, pyruvate => valine / 2-oxobutanoate => isoleucine (M00019)
- Ornithine biosynthesis, glutamate => ornithine (M00028)
- Citrate cycle, first carbon oxidation, oxaloacetate => 2-oxoglutarate (M00010)
- Citrate cycle, second carbon oxidation, 2-oxoglutarate => oxaloacetate (M00011)
- Leucine biosynthesis, 2-oxoisovalerate => 2-oxoisocaproate (M00432)
- Pyruvate oxidation, pyruvate => acetyl-CoA (M00307)
